A KEGG organism pathway
Organism: Haemophilus influenzae PittGG (nontypeable) (Prokaryotes > Bacteria > other Gammaproteobacteria > Haemophilus)
Projected from a reference pathway through KEGG orthologs, so not all of it need apply to this organism.
Only part of this genome's gene assignments is listed here.

Reaction sequence 1
Step 1: Acetyl-[acyl-carrier protein] + Malonyl-[acyl-carrier protein] => Acetoacetyl-[acp]. Acetyl-[acyl-carrier protein] + Malonyl-[acyl-carrier protein] <=> Acetoacetyl-[acp] + CO2 + Acyl-carrier protein (R04355, EC 2.3.1.41). Catalysed by 3-oxoacyl-[acyl-carrier-protein] synthase I: CGSHiGG_00290.
Step 2: Acetoacetyl-[acp] => (3R)-3-Hydroxybutanoyl-[acyl-carrier protein]. (3R)-3-Hydroxybutanoyl-[acyl-carrier protein] + NADP+ <=> Acetoacetyl-[acp] + NADPH + H+ (R04533, EC 1.1.1.100). Catalysed by 3-oxoacyl-[acyl-carrier protein] reductase: CGSHiGG_03370.
Step 3: (3R)-3-Hydroxybutanoyl-[acyl-carrier protein] => But-2-enoyl-[acyl-carrier protein]. (3R)-3-Hydroxybutanoyl-[acyl-carrier protein] <=> But-2-enoyl-[acyl-carrier protein] + H2O (R04428, EC 4.2.1.59). Catalysed by 3-hydroxyacyl-[acyl-carrier protein] dehydratase / trans-2-decenoyl-[acyl-carrier protein] isomerase: CGSHiGG_01265; 3-hydroxyacyl-[acyl-carrier-protein] dehydratase: CGSHiGG_08945.
Step 4: But-2-enoyl-[acyl-carrier protein] => Butyryl-[acp]. Butyryl-[acp] + NAD+ <=> But-2-enoyl-[acyl-carrier protein] + NADH + H+ (R04429, EC 1.3.1.9). Catalysed by enoyl-[acyl-carrier protein] reductase I: CGSHiGG_02410. Alternatively: Butyryl-[acp] + NADP+ <=> But-2-enoyl-[acyl-carrier protein] + NADPH + H+ (R04430, EC 1.3.1.10). Catalysed by enoyl-[acyl-carrier protein] reductase I: CGSHiGG_02410.
Step 5: Butyryl-[acp] + Malonyl-[acyl-carrier protein] => 3-Oxohexanoyl-[acp]. Butyryl-[acp] + Malonyl-[acyl-carrier protein] <=> 3-Oxohexanoyl-[acp] + CO2 + Acyl-carrier protein (R04952, EC 2.3.1.41). Catalysed by 3-oxoacyl-[acyl-carrier-protein] synthase I: CGSHiGG_00290.
Step 6: 3-Oxohexanoyl-[acp] => (3R)-3-Hydroxyhexanoyl-[acyl-carrier protein]. (3R)-3-Hydroxyhexanoyl-[acyl-carrier protein] + NADP+ <=> 3-Oxohexanoyl-[acp] + NADPH + H+ (R04953, EC 1.1.1.100). Catalysed by 3-oxoacyl-[acyl-carrier protein] reductase: CGSHiGG_03370.
Step 7: (3R)-3-Hydroxyhexanoyl-[acyl-carrier protein] => trans-Hex-2-enoyl-[acp]. (3R)-3-Hydroxyhexanoyl-[acyl-carrier protein] <=> trans-Hex-2-enoyl-[acp] + H2O (R04954, EC 4.2.1.59). Catalysed by 3-hydroxyacyl-[acyl-carrier protein] dehydratase / trans-2-decenoyl-[acyl-carrier protein] isomerase: CGSHiGG_01265; 3-hydroxyacyl-[acyl-carrier-protein] dehydratase: CGSHiGG_08945.
Step 8: trans-Hex-2-enoyl-[acp] => Hexanoyl-[acp]. Hexanoyl-[acp] + NAD+ <=> trans-Hex-2-enoyl-[acp] + NADH + H+ (R04955, EC 1.3.1.9). Catalysed by enoyl-[acyl-carrier protein] reductase I: CGSHiGG_02410. Alternatively: Hexanoyl-[acp] + NADP+ <=> trans-Hex-2-enoyl-[acp] + NADPH + H+ (R04956, EC 1.3.1.10). Catalysed by enoyl-[acyl-carrier protein] reductase I: CGSHiGG_02410.
Step 9: Hexanoyl-[acp] + Malonyl-[acyl-carrier protein] => 3-Oxooctanoyl-[acp]. Hexanoyl-[acp] + Malonyl-[acyl-carrier protein] <=> 3-Oxooctanoyl-[acp] + CO2 + Acyl-carrier protein (R04957, EC 2.3.1.41). Catalysed by 3-oxoacyl-[acyl-carrier-protein] synthase I: CGSHiGG_00290.
Step 10: 3-Oxooctanoyl-[acp] => (3R)-3-Hydroxyoctanoyl-[acyl-carrier protein]. (3R)-3-Hydroxyoctanoyl-[acyl-carrier protein] + NADP+ <=> 3-Oxooctanoyl-[acp] + NADPH + H+ (R04536, EC 1.1.1.100). Catalysed by 3-oxoacyl-[acyl-carrier protein] reductase: CGSHiGG_03370.
Step 11: (3R)-3-Hydroxyoctanoyl-[acyl-carrier protein] => trans-Oct-2-enoyl-[acp]. (3R)-3-Hydroxyoctanoyl-[acyl-carrier protein] <=> trans-Oct-2-enoyl-[acp] + H2O (R04537, EC 4.2.1.59). Catalysed by 3-hydroxyacyl-[acyl-carrier protein] dehydratase / trans-2-decenoyl-[acyl-carrier protein] isomerase: CGSHiGG_01265; 3-hydroxyacyl-[acyl-carrier-protein] dehydratase: CGSHiGG_08945.
Step 12: trans-Oct-2-enoyl-[acp] => Octanoyl-[acp]. Octanoyl-[acp] + NAD+ <=> trans-Oct-2-enoyl-[acp] + NADH + H+ (R04958, EC 1.3.1.9). Catalysed by enoyl-[acyl-carrier protein] reductase I: CGSHiGG_02410. Alternatively: Octanoyl-[acp] + NADP+ <=> trans-Oct-2-enoyl-[acp] + NADPH + H+ (R04959, EC 1.3.1.10). Catalysed by enoyl-[acyl-carrier protein] reductase I: CGSHiGG_02410.
Step 13: Octanoyl-[acp] + Malonyl-[acyl-carrier protein] => 3-Oxodecanoyl-[acp]. Octanoyl-[acp] + Malonyl-[acyl-carrier protein] <=> 3-Oxodecanoyl-[acp] + CO2 + Acyl-carrier protein (R04960, EC 2.3.1.41). Catalysed by 3-oxoacyl-[acyl-carrier-protein] synthase I: CGSHiGG_00290.
Step 14: 3-Oxodecanoyl-[acp] => (3R)-3-Hydroxydecanoyl-[acyl-carrier protein]. (3R)-3-Hydroxydecanoyl-[acyl-carrier protein] + NADP+ <=> 3-Oxodecanoyl-[acp] + NADPH (R04534, EC 1.1.1.100). Catalysed by 3-oxoacyl-[acyl-carrier protein] reductase: CGSHiGG_03370.
Step 15: (3R)-3-Hydroxydecanoyl-[acyl-carrier protein] => trans-Dec-2-enoyl-[acp]. (3R)-3-Hydroxydecanoyl-[acyl-carrier protein] <=> trans-Dec-2-enoyl-[acp] + H2O (R04535, EC 4.2.1.59). Catalysed by 3-hydroxyacyl-[acyl-carrier protein] dehydratase / trans-2-decenoyl-[acyl-carrier protein] isomerase: CGSHiGG_01265; 3-hydroxyacyl-[acyl-carrier-protein] dehydratase: CGSHiGG_08945.
Step 16: trans-Dec-2-enoyl-[acp] => Decanoyl-[acp]. Decanoyl-[acp] + NAD+ <=> trans-Dec-2-enoyl-[acp] + NADH + H+ (R04961, EC 1.3.1.9). Catalysed by enoyl-[acyl-carrier protein] reductase I: CGSHiGG_02410. Alternatively: Decanoyl-[acp] + NADP+ <=> trans-Dec-2-enoyl-[acp] + NADPH + H+ (R04962, EC 1.3.1.10). Catalysed by enoyl-[acyl-carrier protein] reductase I: CGSHiGG_02410.
Step 17: Decanoyl-[acp] + Malonyl-[acyl-carrier protein] => 3-Oxododecanoyl-[acp]. Decanoyl-[acp] + Malonyl-[acyl-carrier protein] <=> 3-Oxododecanoyl-[acp] + CO2 + Acyl-carrier protein (R04963, EC 2.3.1.41). Catalysed by 3-oxoacyl-[acyl-carrier-protein] synthase I: CGSHiGG_00290.
Step 18: 3-Oxododecanoyl-[acp] => (3R)-3-Hydroxydodecanoyl-[acyl-carrier protein]. (3R)-3-Hydroxydodecanoyl-[acyl-carrier protein] + NADP+ <=> 3-Oxododecanoyl-[acp] + NADPH + H+ (R04964, EC 1.1.1.100). Catalysed by 3-oxoacyl-[acyl-carrier protein] reductase: CGSHiGG_03370.
Step 19: (3R)-3-Hydroxydodecanoyl-[acyl-carrier protein] => trans-Dodec-2-enoyl-[acp]. (3R)-3-Hydroxydodecanoyl-[acyl-carrier protein] <=> trans-Dodec-2-enoyl-[acp] + H2O (R04965, EC 4.2.1.59). Catalysed by 3-hydroxyacyl-[acyl-carrier protein] dehydratase / trans-2-decenoyl-[acyl-carrier protein] isomerase: CGSHiGG_01265; 3-hydroxyacyl-[acyl-carrier-protein] dehydratase: CGSHiGG_08945.
Step 20: trans-Dodec-2-enoyl-[acp] => Dodecanoyl-[acyl-carrier protein]. Dodecanoyl-[acyl-carrier protein] + NAD+ <=> trans-Dodec-2-enoyl-[acp] + NADH + H+ (R04724, EC 1.3.1.9). Catalysed by enoyl-[acyl-carrier protein] reductase I: CGSHiGG_02410. Alternatively: Dodecanoyl-[acyl-carrier protein] + NADP+ <=> trans-Dodec-2-enoyl-[acp] + NADPH + H+ (R04725, EC 1.3.1.10). Catalysed by enoyl-[acyl-carrier protein] reductase I: CGSHiGG_02410.
Step 21: Dodecanoyl-[acyl-carrier protein] + Malonyl-[acyl-carrier protein] => 3-Oxotetradecanoyl-[acp]. Dodecanoyl-[acyl-carrier protein] + Malonyl-[acyl-carrier protein] <=> 3-Oxotetradecanoyl-[acp] + CO2 + Acyl-carrier protein (R04726, EC 2.3.1.41). Catalysed by 3-oxoacyl-[acyl-carrier-protein] synthase I: CGSHiGG_00290.
Step 22: 3-Oxotetradecanoyl-[acp] => (3R)-3-Hydroxytetradecanoyl-[acyl-carrier protein]. (3R)-3-Hydroxytetradecanoyl-[acyl-carrier protein] + NADP+ <=> 3-Oxotetradecanoyl-[acp] + NADPH + H+ (R04566, EC 1.1.1.100). Catalysed by 3-oxoacyl-[acyl-carrier protein] reductase: CGSHiGG_03370.
Step 23: (3R)-3-Hydroxytetradecanoyl-[acyl-carrier protein] => trans-Tetradec-2-enoyl-[acp]. (3R)-3-Hydroxytetradecanoyl-[acyl-carrier protein] <=> trans-Tetradec-2-enoyl-[acp] + H2O (R04568, EC 4.2.1.59). Catalysed by 3-hydroxyacyl-[acyl-carrier protein] dehydratase / trans-2-decenoyl-[acyl-carrier protein] isomerase: CGSHiGG_01265; 3-hydroxyacyl-[acyl-carrier-protein] dehydratase: CGSHiGG_08945.
Step 24: trans-Tetradec-2-enoyl-[acp] => Tetradecanoyl-[acp]. Tetradecanoyl-[acp] + NAD+ <=> trans-Tetradec-2-enoyl-[acp] + NADH + H+ (R04966, EC 1.3.1.9). Catalysed by enoyl-[acyl-carrier protein] reductase I: CGSHiGG_02410. Alternatively: Tetradecanoyl-[acp] + NADP+ <=> trans-Tetradec-2-enoyl-[acp] + NADPH + H+ (R04967, EC 1.3.1.10). Catalysed by enoyl-[acyl-carrier protein] reductase I: CGSHiGG_02410.
Step 25: Tetradecanoyl-[acp] + Malonyl-[acyl-carrier protein] => 3-Oxohexadecanoyl-[acp]. Tetradecanoyl-[acp] + Malonyl-[acyl-carrier protein] <=> 3-Oxohexadecanoyl-[acp] + CO2 + Acyl-carrier protein (R04968, EC 2.3.1.41). Catalysed by 3-oxoacyl-[acyl-carrier-protein] synthase I: CGSHiGG_00290.
Step 26: 3-Oxohexadecanoyl-[acp] => (3R)-3-Hydroxypalmitoyl-[acyl-carrier protein]. (3R)-3-Hydroxypalmitoyl-[acyl-carrier protein] + NADP+ <=> 3-Oxohexadecanoyl-[acp] + NADPH + H+ (R04543, EC 1.1.1.100). Catalysed by 3-oxoacyl-[acyl-carrier protein] reductase: CGSHiGG_03370.
Step 27: (3R)-3-Hydroxypalmitoyl-[acyl-carrier protein] => trans-Hexadec-2-enoyl-[acp]. (3R)-3-Hydroxypalmitoyl-[acyl-carrier protein] <=> trans-Hexadec-2-enoyl-[acp] + H2O (R04544, EC 4.2.1.59). Catalysed by 3-hydroxyacyl-[acyl-carrier protein] dehydratase / trans-2-decenoyl-[acyl-carrier protein] isomerase: CGSHiGG_01265; 3-hydroxyacyl-[acyl-carrier-protein] dehydratase: CGSHiGG_08945.
Step 28: trans-Hexadec-2-enoyl-[acp] => Hexadecanoyl-[acp]. Hexadecanoyl-[acp] + NAD+ <=> trans-Hexadec-2-enoyl-[acp] + NADH + H+ (R04969, EC 1.3.1.9). Catalysed by enoyl-[acyl-carrier protein] reductase I: CGSHiGG_02410. Alternatively: Hexadecanoyl-[acp] + NADP+ <=> trans-Hexadec-2-enoyl-[acp] + NADPH + H+ (R04970, EC 1.3.1.10). Catalysed by enoyl-[acyl-carrier protein] reductase I: CGSHiGG_02410.

Reaction sequence 2 (genes listed for only part of it)
Step 1: Acetyl-CoA => Malonyl-CoA. ATP + Acetyl-CoA + HCO3- <=> ADP + Orthophosphate + Malonyl-CoA (R00742, EC 6.4.1.2). Catalysed by acetyl-CoA carboxylase, biotin carboxylase subunit: CGSHiGG_08440; acetyl-CoA carboxylase carboxyl transferase subunit beta: CGSHiGG_01705.
Step 2: Malonyl-CoA => Malonyl-[acyl-carrier protein]. Malonyl-CoA + Acyl-carrier protein <=> CoA + Malonyl-[acyl-carrier protein] (R01626, EC 2.3.1.39). Catalysed by [acyl-carrier-protein] S-malonyltransferase: CGSHiGG_03375.
Step 3: From the substrate of step 1: Acetyl-CoA => Acetyl-[acyl-carrier protein]. Reaction R01624.
Step 4: Acetyl-[acyl-carrier protein] + Malonyl-[acyl-carrier protein] => Acetoacetyl-[acp]. Reaction R04355 (CGSHiGG_00290), as in step 1 of reaction sequence 1.
* Alternative to steps 3-4: Acetyl-CoA + Malonyl-[acyl-carrier protein] => Acetoacetyl-[acp]. Acetyl-CoA + Malonyl-[acyl-carrier protein] <=> Acetoacetyl-[acp] + CoA + CO2 (R10707, EC 2.3.1.180). Catalysed by 3-oxoacyl-[acyl-carrier-protein] synthase III: CGSHiGG_03380.

Further reactions
* 3-Oxohexanoyl-CoA <=> Butanoyl-CoA + Acetyl-CoA. Acetyl-CoA + Butanoyl-CoA <=> CoA + 3-Oxohexanoyl-CoA (R01177, EC 2.3.1.9). Catalysed by acetyl-CoA C-acetyltransferase: CGSHiGG_07350.
* Acetoacetyl-CoA <=> Acetyl-CoA. 2 Acetyl-CoA <=> CoA + Acetoacetyl-CoA (R00238, EC 2.3.1.9). Catalysed by acetyl-CoA C-acetyltransferase: CGSHiGG_07350.
* Hexadecanoic acid => Palmitoyl-CoA. ATP + Hexadecanoic acid + CoA <=> AMP + Palmitoyl-CoA + Diphosphate (R01280, EC 6.2.1.3). Catalysed by long-chain-fatty-acid---CoA ligase: CGSHiGG_02470.
* Hexadecanoyl-[acp] => 3-Oxostearoyl-[acp]. Hexadecanoyl-[acp] + Malonyl-[acyl-carrier protein] <=> 3-Oxostearoyl-[acp] + Acyl-carrier protein + CO2 (R07762, EC 2.3.1.41). Catalysed by 3-oxoacyl-[acyl-carrier-protein] synthase I: CGSHiGG_00290.
* 3-Oxostearoyl-[acp] => (3R)-3-Hydroxyoctadecanoyl-[acyl-carrier protein]. 3-Oxostearoyl-[acp] + NADPH + H+ <=> (3R)-3-Hydroxyoctadecanoyl-[acyl-carrier protein] + NADP+ (R07763, EC 1.1.1.100). Catalysed by 3-oxoacyl-[acyl-carrier protein] reductase: CGSHiGG_03370.
* (3R)-3-Hydroxyoctadecanoyl-[acyl-carrier protein] => (2E)-Octadecenoyl-[acp]. (3R)-3-Hydroxyoctadecanoyl-[acyl-carrier protein] <=> (2E)-Octadecenoyl-[acp] + H2O (R07764, EC 2.3.1.-, 4.2.1.-). Catalysed by 3-hydroxyacyl-[acyl-carrier-protein] dehydratase: CGSHiGG_08945.
* (2E)-Octadecenoyl-[acp] => Octadecanoyl-[acyl-carrier protein]. (2E)-Octadecenoyl-[acp] + NADH + H+ <=> Octadecanoyl-[acyl-carrier protein] + NAD+ (R07765, EC 1.3.1.9). Catalysed by enoyl-[acyl-carrier protein] reductase I: CGSHiGG_02410.

Name of this pathway: Fatty acid metabolism - Haemophilus influenzae PittGG (nontypeable)
KEGG pathway hiq01212
Class: Pathway map

Modules complete in this genome
* beta-Oxidation, acyl-CoA synthesis (M00086)
* Fatty acid biosynthesis, elongation (M00083)
